Nucleotide Metabolism in Bacillus cytotoxicus NVH 391 98
Subsystem of EMBL GEMs Bacillus cytotoxicus NVH 391 98, a genome-scale metabolic model of Bacillus cytotoxicus NVH 391 98. It holds 4 reactions and 4 genes.
The model file names no subsystems; reactions are grouped by the subsystem or pathway that their identifiers have in BiGG, VMH, KEGG or MetaCyc, so a group may be only a fragment of its pathway.

1. Adenylate kinase (Inorganic triphosphate), EC 2.7.4.3
   AMP + Inorganic triphosphate ⇌ ADP + Diphosphate  (cytosol)
   Genes: WP_011983264.1

2. CMP deaminase, EC 3.5.4.12
   CMP + H+ + H2O → Ammonium + UMP  (cytosol)
   Genes: WP_012095516.1

3. CTP synthase  NH3, EC 6.3.4.2
   ATP + Ammonium + UTP → ADP + CTP + 2 H+ + Phosphate  (cytosol)
   Genes: WP_012096305.1

4. 5-Methylcytosine aminohydrolase, EC 3.5.4.1
   H+ + H2O + 5-Methylcytosine ⇌ Ammonium + Thymine  (cytosol)
   Genes: WP_011983163.1